Purine metabolism in Chlamydia psittaci 02DC15
Subsystem of Path2Models BMID000000142351, a genome-scale metabolic model of Chlamydia psittaci 02DC15. It holds 42 reactions and 30 genes.
The model assigns no subsystems; reactions are grouped by the KEGG pathway of their KEGG reaction, so a group may be only a fragment of its pathway. Arrows are two-way because the pipeline did not curate directions.

1. ATP:pyruvate 2-O-phosphotransferase (MNXR4545_i), EC 2.7.1.40
   pyruvate + ATP ⇌ H(+) + ADP + phosphoenolpyruvate  (intracellular)
   Genes: CPS0B_0727 or CPS0B_0137

2. GTP:pyruvate 2-O-phosphotransferase (MNXR59149_i), EC 2.7.1.40
   H(+) + pyruvate + GTP ⇌ H(+) + GDP(2-) + phosphoenolpyruvate  (intracellular)
   Genes: CPS0B_0727 or CPS0B_0137

3. 2'-Deoxyguanosine 5'-diphosphate:oxidized-thioredoxin 2'-oxidoreductase (MNXR55888_i), EC 1.17.4.1
   thioredoxin + GDP(2-) ⇌ thioredoxin disulfide + H2O + dGDP  (intracellular)
   Genes: CPS0B_0833 or CPS0B_0834

4. ATP:dGMP phosphotransferase (MNXR55214_i), EC 2.7.4.12, 2.7.4.8
   dGDP + ADP ⇌ ATP + dGMP(2-)  (intracellular)
   Genes: CPS0B_0704

5. 2'-Deoxyguanosine 5'-monophosphate phosphohydrolase (MNXR3881_i), EC 3.1.3.2, 3.1.3.31, 3.1.3.5, 3.1.3.6, 3.6.1.11
   H2O + dGMP(2-) ⇌ 2'-deoxyguanosine + phosphate  (intracellular)
   Genes: CPS0B_0566

6. ATP:deoxyguanosine 5'-phosphotransferase (MNXR1527_i), EC 2.7.1.113, 2.7.1.74
   H(+) + dGMP(2-) + ADP ⇌ ATP + 2'-deoxyguanosine  (intracellular)
   Genes: CPS0B_0566

7. 2'-Deoxyguanosine 5'-triphosphate diphosphohydrolase (MNXR3894_i), EC 3.5.4.25, 3.6.1.-, 3.6.1.19, 3.6.1.23, 3.6.1.55, 3.6.1.56
   H2O + dGTP(3-) ⇌ H(+) + diphosphate(3-) + dGMP(2-)  (intracellular)
   Genes: CPS0B_1050

8. ATP:polynucleotide adenylyltransferase (MNXR59150_i), EC 2.7.7.19, 2.7.7.48, 2.7.7.6
   ATP + A 3'-phosphopolynucleotide ⇌ diphosphate(3-) + A 3'-phosphopolynucleotide  (intracellular)
   Genes: CPS0B_0129 or CPS0B_0742 or CPS0B_0743

9. polyribonucleotide:phosphate adenylyltransferase (MNXR59152_i), EC 2.7.7.8
   A 3'-phosphopolynucleotide + phosphate ⇌ A 3'-phosphopolynucleotide + ADP  (intracellular)
   Genes: CPS0B_0817

10. polyribonucleotide:phosphate guanylyltransferase (MNXR59154_i), EC 2.7.7.8
   A 3'-phosphopolynucleotide + phosphate ⇌ GDP(2-) + A 3'-phosphopolynucleotide  (intracellular)
   Genes: CPS0B_0817

11. GTP:RNA guanylyltransferase (DNA-directed) (MNXR59156_i), EC 2.7.7.48, 2.7.7.6
   A 3'-phosphopolynucleotide + GTP ⇌ diphosphate(3-) + A 3'-phosphopolynucleotide  (intracellular)
   Genes: CPS0B_0129 or CPS0B_0742 or CPS0B_0743

12. Deoxyadenosine 5'-triphosphate:DNA deoxynucleotidyltransferase (DNA-directed) (MNXR14582_i), EC 2.7.7.7
   diphosphate(3-) + DNA ⇌ dATP + DNA  (intracellular)
   Genes: CPS0B_0087 or CPS0B_0099 or CPS0B_0146 or CPS0B_0368 or CPS0B_0420 or CPS0B_0451 or CPS0B_0488 or CPS0B_0553

13. ATP:dADP phosphotransferase (MNXR55765_i), EC 2.7.4.6
   ATP + dADP ⇌ dATP + ADP  (intracellular)
   Genes: CPS0B_0137 or CPS0B_0727

14. dATP:pyruvate 2-O-phosphotransferase (MNXR59224_i), EC 2.7.1.40
   pyruvate + dATP ⇌ H(+) + dADP + phosphoenolpyruvate  (intracellular)
   Genes: CPS0B_0727 or CPS0B_0137

15. 2'-Deoxyadenosine 5'-diphosphate:oxidized-thioredoxin 2'-oxidoreductase (MNXR55886_i), EC 1.17.4.1
   thioredoxin + ADP ⇌ thioredoxin disulfide + H2O + dADP  (intracellular)
   Genes: CPS0B_0833 or CPS0B_0834

16. ATP:dAMP phosphotransferase (MNXR55198_i), EC 2.7.4.11, 2.7.4.3
   dADP + ADP ⇌ ATP + dAMP  (intracellular)
   Genes: CPS0B_0582

17. 2'-Deoxyadenosine 5'-monophosphate phosphohydrolase (MNXR3879_i), EC 3.1.3.5
   H2O + dAMP ⇌ 2'-deoxyadenosine + phosphate  (intracellular)
   Genes: CPS0B_0566

18. ATP:deoxyadenosine 5'-phosphotransferase (MNXR1405_i), EC 2.7.1.74, 2.7.1.76
   H(+) + dAMP + ADP ⇌ ATP + 2'-deoxyadenosine  (intracellular)
   Genes: CPS0B_0566

19. dGTP:pyruvate 2-O-phosphotransferase (MNXR59293_i), EC 2.7.1.40
   pyruvate + dGTP(3-) ⇌ H(+) + dGDP + phosphoenolpyruvate  (intracellular)
   Genes: CPS0B_0727 or CPS0B_0137

20. ATP:dGDP phosphotransferase (MNXR55762_i), EC 2.7.4.6
   H(+) + ATP + dGDP ⇌ dGTP(3-) + ADP  (intracellular)
   Genes: CPS0B_0137 or CPS0B_0727

21. Deoxyguanosine 5'-triphosphate:DNA deoxynucleotidyltransferase (DNA-directed) (MNXR14583_i), EC 2.7.7.7
   diphosphate(3-) + DNA ⇌ dGTP(3-) + DNA  (intracellular)
   Genes: CPS0B_0087 or CPS0B_0099 or CPS0B_0146 or CPS0B_0368 or CPS0B_0420 or CPS0B_0451 or CPS0B_0488 or CPS0B_0553

22. Xanthosine-5'-phosphate:ammonia ligase (AMP-forming) (MNXR2788_i), EC 6.3.4.1, 6.3.5.2
   2 H(+) + diphosphate(3-) + GMP(3-) + AMP ⇌ NH4(+) + 5'-xanthylate(2-) + ATP  (intracellular)
   Genes: CPS0B_0617

23. IMP:NAD+ oxidoreductase (MNXR3100_i), EC 1.1.1.205
   H(+) + NADH(2-) + 5'-xanthylate(2-) ⇌ IMP(2-) + H2O + NAD(+)  (intracellular)
   Genes: CPS0B_0618

24. Inosine 5'-monophosphate phosphohydrolase (MNXR3873_i), EC 3.1.3.1, 3.1.3.31, 3.1.3.5
   inosine + phosphate ⇌ IMP(2-) + H2O  (intracellular)
   Genes: CPS0B_0566

25. Inosine 5'-triphosphate pyrophosphohydrolase (MNXR3904_i), EC 3.6.1.-, 3.6.1.19, 3.6.1.8
   H2O + ITP(3-) ⇌ H(+) + diphosphate(3-) + IMP(2-)  (intracellular)
   Genes: CPS0B_1050

26. Xanthosine-5'-phosphate:L-glutamine amido-ligase (AMP-forming) (MNXR32727_i), EC 6.3.4.1, 6.3.5.2
   H2O + 5'-xanthylate(2-) + ATP + L-glutamine zwitterion ⇌ 2 H(+) + diphosphate(3-) + GMP(3-) + AMP + L-glutamate  (intracellular)
   Genes: CPS0B_0617

27. Guanosine 5'-monophosphate phosphohydrolase (MNXR3882_i), EC 3.1.3.1, 3.1.3.2, 3.1.3.25, 3.1.3.31, 3.1.3.5, 3.1.3.6, 3.6.1.11
   guanosine + phosphate ⇌ GMP(3-) + H2O  (intracellular)
   Genes: CPS0B_0566

28. ATP:GMP phosphotransferase (MNXR55568_i), EC 2.7.4.8
   H(+) + GMP(3-) + ATP ⇌ GDP(2-) + ADP  (intracellular)
   Genes: CPS0B_0704

29. ATP:GDP phosphotransferase (MNXR55757_i), EC 2.7.4.6, 2.7.4.8
   H(+) + GTP + ADP ⇌ ATP + GDP(2-)  (intracellular)
   Genes: CPS0B_0137 or CPS0B_0727

30. GTP diphosphohydrolase (diphosphate-forming) (MNXR3897_i), EC 3.5.4.25, 3.6.1.19, 3.6.1.55, 3.6.1.8, 3.6.1.9
   H2O + GTP ⇌ H(+) + diphosphate(3-) + GMP(3-)  (intracellular)
   Genes: CPS0B_1050

31. XTP pyrophosphohydrolase (MNXR3896_i), EC 3.6.1.-, 3.6.1.19
   H(+) + diphosphate(3-) + 5'-xanthylate(2-) ⇌ XTP(3-) + H2O  (intracellular)
   Genes: CPS0B_1050

32. 2'-Deoxyinosine-5'-triphosphate pyrophosphohydrolase (MNXR55792_i), EC 3.6.1.-, 3.6.1.19
   dITP + H2O ⇌ H(+) + diphosphate(3-) + dIMP  (intracellular)
   Genes: CPS0B_1050

33. Xanthosine 5'-phosphate phosphohydrolase (MNXR3872_i), EC 3.1.3.5
   H2O + 5'-xanthylate(2-) ⇌ xanthosine + phosphate  (intracellular)
   Genes: CPS0B_0566

34. ATP:ADP phosphatransferase (MNXR883_i), EC 2.4.2.12, 2.7.4.6, 3.6.4.10
   ATP + ADP ⇌ ATP + ADP  (intracellular)
   Genes: CPS0B_0137 or CPS0B_0727

35. ATP:AMP phosphotransferase (MNXR479_i), EC 2.7.4.3
   AMP + ATP ⇌ 2 ADP  (intracellular)
   Genes: CPS0B_0582

36. AMP phosphoribohydrolase (MNXR55044_i), EC 3.2.2.4
   adenine + D-ribose 5-phosphate ⇌ AMP + H2O  (intracellular)
   Genes: CPS0B_0929

37. ATP:IDP phosphotransferase (MNXR55766_i), EC 2.7.4.6
   H(+) + ATP + IDP ⇌ ITP(3-) + ADP  (intracellular)
   Genes: CPS0B_0137

38. ATP:dIDP phosphotransferase (MNXR55758_i), EC 2.7.4.6
   dIDP + ATP ⇌ dITP + ADP  (intracellular)
   Genes: CPS0B_0137

39. ATP phosphohydrolase (MNXR892_i), EC 3.6.3.6
   H2O + ATP ⇌ H(+) + ADP + phosphate  (intracellular)
   Genes: CPS0B_0732 or CPS0B_0733 or CPS0B_0734 or CPS0B_0735 or CPS0B_0736 or CPS0B_0738

40. ATP:adenylylsulfate 3'-phosphotransferase (MNXR513_i), EC 2.7.1.25
   H(+) + 3'-phosphoadenosine-5'-phosphosulfate + ADP ⇌ adenosine 5'-phosphosulfate + ATP  (intracellular)
   Genes: CPS0B_0901

41. ATP:adenosine 5'-phosphotransferase (MNXR486_i), EC 2.7.1.20, 2.7.1.74
   H(+) + AMP + ADP ⇌ adenosine + ATP  (intracellular)
   Genes: CPS0B_0566

42. Adenosine 5'-monophosphate phosphohydrolase (MNXR3880_i), EC 3.1.3.1, 3.1.3.2, 3.1.3.31, 3.1.3.5, 3.1.3.6, 3.6.1.11, 3.6.1.5, 3.6.1.9
   adenosine + phosphate ⇌ AMP + H2O  (intracellular)
   Genes: CPS0B_0566